AGORA 1.03 Dialister invisus DSM 15470: Fatty acid synthesis
Organism: Dialister invisus DSM 15470
107 reactions and 5 genes.

1. enoyl-[acyl-carrier-protein] reductase (NADH) (n-C10:0), EC 2.3.1.-
   H+ + NADH + trans-Dec-2-enoyl-[acyl-carrier protein] => Decanoyl-ACP (n-C10:0ACP) + NAD+  (cytosol)

2. 3-oxoacyl-[acyl-carrier-protein] synthase (n-C12:0), EC 2.3.1.86
   Decanoyl-ACP (n-C10:0ACP) + H+ + Malonyl-[acyl-carrier protein] => 3-Oxododecanoyl-[acyl-carrier protein] + acyl carrier protein + CO2  (cytosol)
   Genes: g.2571.peg.1775 and g.2571.peg.1074

3. 3-oxoacyl-[acyl-carrier-protein] reductase (n-C12:0), EC 1.1.1.100, 2.3.1.-, 2.3.1.85
   3-Oxododecanoyl-[acyl-carrier protein] + H+ + NADPH <=> (R)-3-Hydroxydodecanoyl-[acyl-carrier protein] + NADP+  (cytosol)
   Genes: g.2571.peg.1118

4. acyl-[acyl-carrier-protein] synthetase  (n-C18:0), EC 6.2.1.20
   acyl carrier protein + ATP + octadecanoate (n-C18:0) => AMP + Octadecanoyl-ACP (n-C18:0ACP) + Diphosphate  (cytosol)

5. acyl-[acyl-carrier-protein] synthetase  (n-C12:0), EC 6.2.1.
   acyl carrier protein + ATP + laurate => AMP + Dodecanoyl-ACP (n-C12:0ACP) + Diphosphate  (cytosol)

6. 3-oxoacyl-[acyl-carrier-protein] synthase (n-C14:0), EC 2.3.1.86
   Dodecanoyl-ACP (n-C12:0ACP) + H+ + Malonyl-[acyl-carrier protein] => 3-Oxotetradecanoyl-[acyl-carrier protein] + acyl carrier protein + CO2  (cytosol)
   Genes: g.2571.peg.1775 and g.2571.peg.1074

7. 3-oxoacyl-[acyl-carrier-protein] reductase (n-C14:0), EC 1.1.1.100, 2.3.1.-, 2.3.1.85
   3-Oxotetradecanoyl-[acyl-carrier protein] + H+ + NADPH <=> (R)-3-Hydroxytetradecanoyl-[acyl-carrier protein] + NADP+  (cytosol)
   Genes: g.2571.peg.1118

8. Fatty-acyl-ACP synthase (n-C14:0ACP), reversed
   acyl carrier protein + CO2 + H2O + Myristoyl-ACP (n-C14:0ACP) + 2 NADP+ => Dodecanoyl-ACP (n-C12:0ACP) + 3 H+ + Malonyl-[acyl-carrier protein] + 2 NADPH  (cytosol)
   Genes: unknown gene

9. 3-oxoacyl-[acyl-carrier-protein] synthase (n-C10:0), EC 2.3.1.86
   H+ + Malonyl-[acyl-carrier protein] + Octanoyl-ACP (n-C8:0ACP) => 3-Oxodecanoyl-[acyl-carrier protein] + acyl carrier protein + CO2  (cytosol)
   Genes: g.2571.peg.1074 and g.2571.peg.1775

10. 3-oxoacyl-[acyl-carrier-protein] reductase (n-C10:0), EC 1.1.1.100, 2.3.1.-, 2.3.1.85
   3-Oxodecanoyl-[acyl-carrier protein] + H+ + NADPH <=> (R)-3-Hydroxydecanoyl-[acyl-carrier protein] + NADP+  (cytosol)
   Genes: g.2571.peg.1118

11. 10-methyl-undecanoyl-ACPmalonyl-[acyl-carrier-protein] C-acyltransferase (decarboxylating)
   10-methyl-undecanoyl-ACP + H+ + Malonyl-[acyl-carrier protein] => 12-methyl-3-oxo-tridecanoyl-ACP + acyl carrier protein + CO2  (cytosol)
   Genes: g.2571.peg.1775 and g.2571.peg.1074

12. 12-methyl-3-oxo-tridecanoyl-ACPNADP+ oxidoreductase
   12-methyl-3-oxo-tridecanoyl-ACP + H+ + NADPH <=> 12-methyl-3-hydroxy-tridecanoyl-ACP + NADP+  (cytosol)
   Genes: g.2571.peg.1118

13. 10-methyl-dodecanoyl-ACPmalonyl-[acyl-carrier-protein] C-acyltransferase (decarboxylating)
   10-methyl-dodecanoyl-ACP + H+ + Malonyl-[acyl-carrier protein] => 12-methyl-3-oxo-tetra-decanoyl-ACP + acyl carrier protein + CO2  (cytosol)
   Genes: g.2571.peg.1775 and g.2571.peg.1074

14. 12-methyl-3-oxo-tetra-decanoyl-ACPNADP+ oxidoreductase
   12-methyl-3-oxo-tetra-decanoyl-ACP + H+ + NADPH <=> 12-methyl-3-hydroxy-tetra-decanoyl-ACP + NADP+  (cytosol)
   Genes: g.2571.peg.1118

15. 12-methyl-3-hydroxy-tetra-decanoyl-ACP hydro-lyase
   12-methyl-3-hydroxy-tetra-decanoyl-ACP => 12-methyl-trans-tetra-dec-2-enoyl-ACP + H2O  (cytosol)
   Genes: unknown gene

16. 12mtmrs2eACP[c][e]:nad[c]P+ oxidoreductase (A-specific)
   12-methyl-trans-tetra-dec-2-enoyl-ACP + H+ + NADPH => 12-methyl-tetra-decanoyl-ACP + NADP+  (cytosol)
   Genes: unknown gene

17. 12-methyl-tetra-decanoyl-ACPmalonyl-[acyl-carrier-protein] C-acyltransferase (decarboxylating)
   12-methyl-tetra-decanoyl-ACP + H+ + Malonyl-[acyl-carrier protein] => 14-methyl-3-oxo-hexa-decanoyl-ACP + acyl carrier protein + CO2  (cytosol)
   Genes: g.2571.peg.1074 and g.2571.peg.1775

18. 14-methyl-3-oxo-hexa-decanoyl-ACPNADP+ oxidoreductase
   14-methyl-3-oxo-hexa-decanoyl-ACP + H+ + NADPH <=> 14-methyl-3-hydroxy-hexa-decanoyl-ACP + NADP+  (cytosol)
   Genes: g.2571.peg.1118

19. 14-methyl-3-hydroxy-hexa-decanoyl-ACP hydro-lyase
   14-methyl-3-hydroxy-hexa-decanoyl-ACP => 14-methyl-trans-hexa-dec-2-enoyl-ACP + H2O  (cytosol)
   Genes: unknown gene

20. 14mtpalm2eACP[c][e]:nad[c]P+ oxidoreductase (A-specific)
   14-methyl-trans-hexa-dec-2-enoyl-ACP + H+ + NADPH => 14-methyl-hexa-decanoyl-ACP + NADP+  (cytosol)
   Genes: unknown gene

21. 11-methyl-dodecanoyl-ACPmalonyl-[acyl-carrier-protein] C-acyltransferase (decarboxylating)
   11-methyl-dodecanoyl-ACP + H+ + Malonyl-[acyl-carrier protein] => 13-methyl-3-oxo-tetra-decanoyl-ACP + acyl carrier protein + CO2  (cytosol)
   Genes: g.2571.peg.1074 and g.2571.peg.1775

22. 13-methyl-3-oxo-tetra-decanoyl-ACPNADP+ oxidoreductase
   13-methyl-3-oxo-tetra-decanoyl-ACP + H+ + NADPH <=> 13-methyl-3-hydroxy-tetra-decanoyl-ACP + NADP+  (cytosol)
   Genes: g.2571.peg.1118

23. 13-methyl-3-hydroxy-tetra-decanoyl-ACP hydro-lyase
   13-methyl-3-hydroxy-tetra-decanoyl-ACP => 13-methyl-trans-tetra-dec-2-enoyl-ACP + H2O  (cytosol)
   Genes: unknown gene

24. 13mtmrs2eACP[c][e]:nad[c]P+ oxidoreductase (A-specific)
   13-methyl-trans-tetra-dec-2-enoyl-ACP + H+ + NADPH => 13-methyl-tetra-decanoyl-ACP + NADP+  (cytosol)
   Genes: unknown gene

25. 13-methyl-tetra-decanoyl-ACPmalonyl-[acyl-carrier-protein] C-acyltransferase (decarboxylating)
   13-methyl-tetra-decanoyl-ACP + H+ + Malonyl-[acyl-carrier protein] => 15-methyl-3-oxo-hexa-decanoyl-ACP + acyl carrier protein + CO2  (cytosol)
   Genes: g.2571.peg.1775 and g.2571.peg.1074

26. 15-methyl-3-oxo-hexa-decanoyl-ACPNADP+ oxidoreductase
   15-methyl-3-oxo-hexa-decanoyl-ACP + H+ + NADPH <=> 15-methyl-3-hydroxy-hexa-decanoyl-ACP + NADP+  (cytosol)
   Genes: g.2571.peg.1118

27. 15-methyl-3-hydroxy-hexa-decanoyl-ACP hydro-lyase
   15-methyl-3-hydroxy-hexa-decanoyl-ACP => 15-methyl-trans-hexa-dec-2-enoyl-ACP + H2O  (cytosol)
   Genes: unknown gene

28. 15mtpalm2eACP[c][e]:nad[c]P+ oxidoreductase (A-specific)
   15-methyl-trans-hexa-dec-2-enoyl-ACP + H+ + NADPH => 15-methyl-hexa-decanoyl-ACP + NADP+  (cytosol)
   Genes: unknown gene

29. 12-methyl-tridecanoyl-ACPmalonyl-[acyl-carrier-protein] C-acyltransferase (decarboxylating)
   12-methyl-tridecanoyl-ACP + H+ + Malonyl-[acyl-carrier protein] => 14-methyl-3-oxo-pentadecanoyl-ACP + acyl carrier protein + CO2  (cytosol)
   Genes: g.2571.peg.1775 and g.2571.peg.1074

30. 14-methyl-3-oxo-pentadecanoyl-ACPNADP+ oxidoreductase
   14-methyl-3-oxo-pentadecanoyl-ACP + H+ + NADPH <=> 14-methyl-3-hydroxy-pentadecanoyl-ACP + NADP+  (cytosol)
   Genes: g.2571.peg.1118

31. 3-oxoacyl-[acyl-carrier-protein] synthase (n-C16:0), EC 2.3.1.86
   H+ + Malonyl-[acyl-carrier protein] + Myristoyl-ACP (n-C14:0ACP) => 3-Oxohexadecanoyl-[acyl-carrier protein] + acyl carrier protein + CO2  (cytosol)
   Genes: g.2571.peg.1775 and g.2571.peg.1074

32. 3-oxoacyl-[acyl-carrier-protein] reductase (n-C16:0), EC 1.1.1.100, 2.3.1.-, 2.3.1.85
   3-Oxohexadecanoyl-[acyl-carrier protein] + H+ + NADPH <=> R-3-hydroxypalmitoyl-[acyl-carrier protein] + NADP+  (cytosol)
   Genes: g.2571.peg.1118

33. 3-oxoacyl-[acyl-carrier-protein] synthase (n-C18:0), EC 2.3.1.41
   H+ + Malonyl-[acyl-carrier protein] + Palmitoyl-ACP (n-C16:0ACP) => 3-Oxooctadecanoyl-[acyl-carrier protein] + acyl carrier protein + CO2  (cytosol)
   Genes: g.2571.peg.1775 and g.2571.peg.1074

34. 3-oxoacyl-[acyl-carrier-protein] reductase (n-C18:0), EC 1.1.1.100
   3-Oxooctadecanoyl-[acyl-carrier protein] + H+ + NADPH <=> (R)-3-Hydroxyoctadecanoyl-[acyl-carrier protein] + NADP+  (cytosol)
   Genes: g.2571.peg.1118

35. 2-methylpropionyl-ACPmalonyl-[acyl-carrier-protein] C-acyltransferase (decarboxylating)
   2-methylpropionyl-ACP,isobutyryl-ACP + H+ + Malonyl-[acyl-carrier protein] => 4-methyl-3-oxo-pentanoyl-ACP + acyl carrier protein + CO2  (cytosol)
   Genes: g.2571.peg.1074 and g.2571.peg.1775

36. 4-methyl-3-oxo-pentanoyl-ACPNADP+ oxidoreductase
   4-methyl-3-oxo-pentanoyl-ACP + H+ + NADPH <=> 4-methyl-3-hydroxy-pentanoyl-ACP + NADP+  (cytosol)
   Genes: g.2571.peg.1118

37. 3-methylbutanoyl-ACPmalonyl-[acyl-carrier-protein] C-acyltransferase (decarboxylating)
   3-methylbutanoyl-ACP,isovaleryl-ACP + H+ + Malonyl-[acyl-carrier protein] => 5-methyl-3-oxo-hexanoyl-ACP + acyl carrier protein + CO2  (cytosol)
   Genes: g.2571.peg.1074 and g.2571.peg.1775

38. 5-methyl-3-oxo-hexanoyl-ACPNADP+ oxidoreductase
   5-methyl-3-oxo-hexanoyl-ACP + H+ + NADPH <=> 5-methyl-3-hydroxy-hexanoyl-ACP + NADP+  (cytosol)
   Genes: g.2571.peg.1118

39. 5-methyl-3-hydroxy-hexanoyl-ACP hydro-lyase
   5-methyl-3-hydroxy-hexanoyl-ACP => 5-methyl-trans-hex-2-enoyl-ACP + H2O  (cytosol)
   Genes: unknown gene

40. 5mthex2eACP[c][e]:nad[c]P+ oxidoreductase (A-specific)
   5-methyl-trans-hex-2-enoyl-ACP + H+ + NADPH => 5-methyl-hexanoyl-ACP + NADP+  (cytosol)
   Genes: unknown gene

41. 5-methyl-hexanoyl-ACPmalonyl-[acyl-carrier-protein] C-acyltransferase (decarboxylating)
   5-methyl-hexanoyl-ACP + H+ + Malonyl-[acyl-carrier protein] => 7-methyl-3-oxo-octanoyl-ACP + acyl carrier protein + CO2  (cytosol)
   Genes: g.2571.peg.1074 and g.2571.peg.1775

42. 7-methyl-3-oxo-octanoyl-ACPNADP+ oxidoreductase
   7-methyl-3-oxo-octanoyl-ACP + H+ + NADPH <=> 7-methyl-3-hydroxy-octanoyl-ACP + NADP+  (cytosol)
   Genes: g.2571.peg.1118

43. 7-methyl-3-hydroxy-octanoyl-ACP hydro-lyase
   7-methyl-3-hydroxy-octanoyl-ACP => 7-methyl-trans-oct-2-enoyl-ACP + H2O  (cytosol)
   Genes: unknown gene

44. 7mtoct2eACP[c][e]:nad[c]P+ oxidoreductase (A-specific)
   7-methyl-trans-oct-2-enoyl-ACP + H+ + NADPH => 7-methyl-octanoyl-ACP + NADP+  (cytosol)
   Genes: unknown gene

45. 7-methyl-octanoyl-ACPmalonyl-[acyl-carrier-protein] C-acyltransferase (decarboxylating)
   7-methyl-octanoyl-ACP + H+ + Malonyl-[acyl-carrier protein] => 9-methyl-3-oxo-decanoyl-ACP + acyl carrier protein + CO2  (cytosol)
   Genes: g.2571.peg.1775 and g.2571.peg.1074

46. 9-methyl-3-oxo-decanoyl-ACPNADP+ oxidoreductase
   9-methyl-3-oxo-decanoyl-ACP + H+ + NADPH <=> 9-methyl-3-hydroxy-decanoyl-ACP + NADP+  (cytosol)
   Genes: g.2571.peg.1118

47. 9-methyl-3-hydroxy-decanoyl-ACP hydro-lyase
   9-methyl-3-hydroxy-decanoyl-ACP => 9-methyl-trans-dec-2-enoyl-ACP + H2O  (cytosol)
   Genes: unknown gene

48. 9mtdec2eACP[c][e]:nad[c]P+ oxidoreductase (A-specific
   9-methyl-trans-dec-2-enoyl-ACP + H+ + NADPH => 9-methyl-decanoyl-ACP + NADP+  (cytosol)
   Genes: unknown gene

49. 9-methyl-decanoyl-ACPmalonyl-[acyl-carrier-protein] C-acyltransferase (decarboxylating)
   9-methyl-decanoyl-ACP + H+ + Malonyl-[acyl-carrier protein] => 11-methyl-3-oxo-dodecanoyl-ACP + acyl carrier protein + CO2  (cytosol)
   Genes: g.2571.peg.1775 and g.2571.peg.1074

50. 11-methyl-3-oxo-dodecanoyl-ACPNADP+ oxidoreductase
   11-methyl-3-oxo-dodecanoyl-ACP + H+ + NADPH <=> 11-methyl-3-hydroxy-dodecanoyl-ACP + NADP+  (cytosol)
   Genes: g.2571.peg.1118

51. 11-methyl-3-hydroxy-dodecanoyl-ACP hydro-lyase
   11-methyl-3-hydroxy-dodecanoyl-ACP => 11-methyl-trans-dodec-2-enoyl-ACP + H2O  (cytosol)
   Genes: unknown gene

52. 11mtddec2eACP[c][e]:nad[c]P+ oxidoreductase (A-specific)
   11-methyl-trans-dodec-2-enoyl-ACP + H+ + NADPH => 11-methyl-dodecanoyl-ACP + NADP+  (cytosol)
   Genes: unknown gene

53. 4-methyl-3-oxo-hexanoyl-ACPmalonyl-[acyl-carrier-protein] C-acyltransferase (decarboxylating)
   2-methylbutanoyl-ACP,2-methylbutyryl-ACP + H+ + Malonyl-[acyl-carrier protein] => 4-methyl-3-oxo-hexanoyl-ACP + acyl carrier protein + CO2  (cytosol)
   Genes: g.2571.peg.1074 and g.2571.peg.1775

54. 4-methyl-3-oxo-hexanoyl-ACPNADP+ oxidoreductase
   4-methyl-3-oxo-hexanoyl-ACP + H+ + NADPH <=> 4-methyl-3-hydroxy-hexanoyl-ACP + NADP+  (cytosol)
   Genes: g.2571.peg.1118

55. 4-methyl-3-hydroxy-hexanoyl-ACP hydro-lyase
   4-methyl-3-hydroxy-hexanoyl-ACP => 4-methyl-trans-hex-2-enoyl-ACP + H2O  (cytosol)
   Genes: unknown gene

56. 4mthex2eACP[c][e]:nad[c]P+ oxidoreductase (A-specific)
   4-methyl-trans-hex-2-enoyl-ACP + H+ + NADPH => 4-methyl-hexanoyl-ACP + NADP+  (cytosol)
   Genes: unknown gene

57. 4-methyl-hexanoyl-ACPmalonyl-[acyl-carrier-protein] C-acyltransferase (decarboxylating)
   4-methyl-hexanoyl-ACP + H+ + Malonyl-[acyl-carrier protein] => 6-methyl-3-oxo-octanoyl-ACP + acyl carrier protein + CO2  (cytosol)
   Genes: g.2571.peg.1775 and g.2571.peg.1074

58. 6-methyl-3-oxo-octanoyl-ACPNADP+ oxidoreductase
   6-methyl-3-oxo-octanoyl-ACP + H+ + NADPH <=> 6-methyl-3-hydroxy-octanoyl-ACP + NADP+  (cytosol)
   Genes: g.2571.peg.1118

59. 6-methyl-3-hydroxy-octanoyl-ACP hydro-lyase
   6-methyl-3-hydroxy-octanoyl-ACP => 6-methyl-trans-oct-2-enoyl-ACP + H2O  (cytosol)
   Genes: unknown gene

60. 6mtoct2eACP[c][e]:nad[c]P+ oxidoreductase (A-specific)
   6-methyl-trans-oct-2-enoyl-ACP + H+ + NADPH => 6-methyl-octanoyl-ACP + NADP+  (cytosol)
   Genes: unknown gene

61. 6-methyl-octanoyl-ACPmalonyl-[acyl-carrier-protein] C-acyltransferase (decarboxylating)
   6-methyl-octanoyl-ACP + H+ + Malonyl-[acyl-carrier protein] => 8-methyl-3-oxo-decanoyl-ACP + acyl carrier protein + CO2  (cytosol)
   Genes: g.2571.peg.1074 and g.2571.peg.1775

62. 8-methyl-3-oxo-decanoyl-ACPNADP+ oxidoreductase
   8-methyl-3-oxo-decanoyl-ACP + H+ + NADPH <=> 8-methyl-3-hydroxy-decanoyl-ACP + NADP+  (cytosol)
   Genes: g.2571.peg.1118

63. 8-methyl-3-hydroxy-decanoyl-ACP hydro-lyase
   8-methyl-3-hydroxy-decanoyl-ACP => 8-methyl-trans-dec-2-enoyl-ACP + H2O  (cytosol)
   Genes: unknown gene

64. 8mtdec2eACP[c][e]:nad[c]P+ oxidoreductase (A-specific)
   8-methyl-trans-dec-2-enoyl-ACP + H+ + NADPH => 8-methyl-decanoyl-ACP + NADP+  (cytosol)
   Genes: unknown gene

65. 8-methyl-decanoyl-ACPmalonyl-[acyl-carrier-protein] C-acyltransferase (decarboxylating)
   8-methyl-decanoyl-ACP + H+ + Malonyl-[acyl-carrier protein] => 10-methyl-3-oxo-dodecanoyl-ACP + acyl carrier protein + CO2  (cytosol)
   Genes: g.2571.peg.1074 and g.2571.peg.1775

66. 10-methyl-3-oxo-dodecanoyl-ACPNADP+ oxidoreductase
   10-methyl-3-oxo-dodecanoyl-ACP + H+ + NADPH <=> 10-methyl-3-hydroxy-dodecanoyl-ACP + NADP+  (cytosol)
   Genes: g.2571.peg.1118

67. 10-methyl-3-hydroxy-dodecanoyl-ACP hydro-lyase
   10-methyl-3-hydroxy-dodecanoyl-ACP => 10-methyl-trans-dodec-2-enoyl-ACP + H2O  (cytosol)
   Genes: unknown gene

68. 10mtddec2eACP[c][e]:nad[c]P+ oxidoreductase (A-specific)
   10-methyl-trans-dodec-2-enoyl-ACP + H+ + NADPH => 10-methyl-dodecanoyl-ACP + NADP+  (cytosol)
   Genes: unknown gene

69. 4-methyl-pentanoyl-ACPmalonyl-[acyl-carrier-protein] C-acyltransferase (decarboxylating)
   4-methyl-pentanoyl-ACP + H+ + Malonyl-[acyl-carrier protein] => 6-methyl-3-oxo-heptanoyl-ACP + acyl carrier protein + CO2  (cytosol)
   Genes: g.2571.peg.1775 and g.2571.peg.1074

70. 6-methyl-3-oxo-heptanoyl-ACPNADP+ oxidoreductase
   6-methyl-3-oxo-heptanoyl-ACP + H+ + NADPH <=> 6-methyl-3-hydroxy-heptanoyl-ACP + NADP+  (cytosol)
   Genes: g.2571.peg.1118

71. 3-oxoacyl-[acyl-carrier-protein] synthase (n-C6:0), EC 2.3.1.86
   Butyryl-ACP (n-C4:0ACP) + H+ + Malonyl-[acyl-carrier protein] => 3-Oxohexanoyl-[acyl-carrier protein] + acyl carrier protein + CO2  (cytosol)
   Genes: g.2571.peg.1775 and g.2571.peg.1074

72. 3-oxoacyl-[acyl-carrier-protein] reductase (n-C6:0), EC 1.1.1.100, 2.3.1.-, 2.3.1.85
   3-Oxohexanoyl-[acyl-carrier protein] + H+ + NADPH <=> (R)-3-Hydroxyhexanoyl-[acyl-carrier protein] + NADP+  (cytosol)
   Genes: g.2571.peg.1118

73. 6-methyl-heptanoyl-ACPmalonyl-[acyl-carrier-protein] C-acyltransferase (decarboxylating)
   6-methyl-heptanoyl-ACP + H+ + Malonyl-[acyl-carrier protein] => 8-methyl-3-oxo-nonanoyl-ACP + acyl carrier protein + CO2  (cytosol)
   Genes: g.2571.peg.1074 and g.2571.peg.1775

74. 8-methyl-3-oxo-nonanoyl-ACPNADP+ oxidoreductase
   8-methyl-3-oxo-nonanoyl-ACP + H+ + NADPH <=> 8-methyl-3-hydroxy-nonanoyl-ACP + NADP+  (cytosol)
   Genes: g.2571.peg.1118

75. 3-oxoacyl-[acyl-carrier-protein] synthase (n-C8:0), EC 2.3.1.86
   H+ + Hexanoyl-ACP (n-C6:0ACP) + Malonyl-[acyl-carrier protein] => 3-Oxooctanoyl-[acyl-carrier protein] + acyl carrier protein + CO2  (cytosol)
   Genes: g.2571.peg.1074 and g.2571.peg.1775

76. 3-oxoacyl-[acyl-carrier-protein] reductase (n-C8:0), EC 1.1.1.100, 2.3.1.-, 2.3.1.85
   3-Oxooctanoyl-[acyl-carrier protein] + H+ + NADPH <=> (R)-3-Hydroxyoctanoyl-[acyl-carrier protein] + NADP+  (cytosol)
   Genes: g.2571.peg.1118

77. 8-methyl-nonanoyl-ACPmalonyl-[acyl-carrier-protein] C-acyltransferase (decarboxylating)
   8-methyl-nonanoyl-ACP + H+ + Malonyl-[acyl-carrier protein] => 10-methyl-3-oxo-undecanoyl-ACP + acyl carrier protein + CO2  (cytosol)
   Genes: g.2571.peg.1775 and g.2571.peg.1074

78. 10-methyl-3-oxo-undecanoyl-ACPNADP+ oxidoreductase
   10-methyl-3-oxo-undecanoyl-ACP + H+ + NADPH <=> 10-methyl-3-hydroxy-undecanoyl-ACP + NADP+  (cytosol)
   Genes: g.2571.peg.1118

79. beta-ketoacyl-ACP synthase, EC 2.3.1.-, 2.3.1.179, 2.3.1.180
   Acetyl-ACP + H+ + Malonyl-[acyl-carrier protein] => acyl carrier protein + Acetoacetyl-ACP + CO2  (cytosol)
   Genes: g.2571.peg.1074 and g.2571.peg.1775

80. 3-oxoacyl-[acyl-carrier-protein] reductase (n-C4:0), EC 1.1.1.100
   Acetoacetyl-ACP + H+ + NADPH <=> (3R)-3-Hydroxyacyl-[acyl-carrier protein] + NADP+  (cytosol)
   Genes: g.2571.peg.1118

81. 3-hydroxy-palmetoyl-ACP synthesis
   2 H+ + Malonyl-[acyl-carrier protein] + Myristoyl-ACP (n-C14:0ACP) + NADPH => R-3-hydroxypalmitoyl-[acyl-carrier protein] + acyl carrier protein + CO2 + NADP+  (cytosol)

82. enoyl-[acyl-carrier-protein] reductase (NADH) (n-C12:0), EC 2.3.1.-
   H+ + NADH + trans-Dodec-2-enoyl-[acyl-carrier protein] => Dodecanoyl-ACP (n-C12:0ACP) + NAD+  (cytosol)

83. enoyl-[acyl-carrier-protein] reductase (NADH) (n-C14:0), EC 2.3.1.-
   H+ + NADH + trans-Tetradec-2-enoyl-[acyl-carrier protein] => Myristoyl-ACP (n-C14:0ACP) + NAD+  (cytosol)

84. enoyl-[acyl-carrier-protein] reductase (NADH) (n-C16:0), EC 1.3.1.9
   H+ + NADH + trans-Hexadec-2-enoyl-[acyl-carrier protein] => NAD+ + Palmitoyl-ACP (n-C16:0ACP)  (cytosol)

85. enoyl-[acyl-carrier-protein] reductase (NADH) (n-C18:0), EC 1.3.1.9
   H+ + NADH + trans-octadec-2-enoyl-[acyl-carrier protein] => NAD+ + Octadecanoyl-ACP (n-C18:0ACP)  (cytosol)

86. enoyl-[acyl-carrier-protein] reductase (NADH) (n-C4:0), EC 2.3.1.-
   But-2-enoyl-[acyl-carrier protein] + H+ + NADH => Butyryl-ACP (n-C4:0ACP) + NAD+  (cytosol)

87. enoyl-[acyl-carrier-protein] reductase (NADH) (n-C6:0), EC 2.3.1.-
   H+ + NADH + trans-Hex-2-enoyl-[acyl-carrier protein] => Hexanoyl-ACP (n-C6:0ACP) + NAD+  (cytosol)

88. enoyl-[acyl-carrier-protein] reductase (NADH) (n-C8:0), EC 2.3.1.-
   H+ + NADH + trans-Oct-2-enoyl-[acyl-carrier protein] => NAD+ + Octanoyl-ACP (n-C8:0ACP)  (cytosol)

89. 3-hydroxyacyl-CoA dehydratase (3-hydroxybutanoyl-CoA), EC 4.2.1.150, 4.2.1.17, 4.2.1.55
   (S)-3-hydroxybutanoyl-CoA(4-) <=> crotonoyl-CoA(4-) + H2O  (cytosol)
   Genes: g.2571.peg.1137

90. 3-hydroxyacyl-CoA dehydratase (3-hydroxyisobutyryl-CoA), EC 4.2.1.17
   2-Methylprop-2-enoyl-CoA + H2O => (S)-3-Hydroxyisobutyryl-CoA  (cytosol)
   Genes: g.2571.peg.1137

91. 3-hydroxyacyl-CoA dehydratase (3-hydroxyoctanoyl-CoA), EC 4.2.1.17, 4.2.1.74
   (S)-3-Hydroxyoctanoyl-CoA <=> H2O + trans-Oct-2-enoyl-CoA  (cytosol)
   Genes: g.2571.peg.1137

92. 3-hydroxyacyl-CoA dehydratase (3-hydroxydecanoyl-CoA), EC 4.2.1.17, 4.2.1.74
   (S)-3-Hydroxydecanoyl-CoA <=> trans-Dec-2-enoyl-CoA + H2O  (cytosol)
   Genes: g.2571.peg.1137

93. 3-hydroxyacyl-CoA dehydratase (3-hydroxydodecanoyl-CoA), EC 4.2.1.17, 4.2.1.74
   (S)-3-Hydroxydodecanoyl-CoA <=> trans-Dodec-2-enoyl-CoA + H2O  (cytosol)
   Genes: g.2571.peg.1137

94. 3-hydroxyacyl-CoA dehydratase (3-hydroxytetradecanoyl-CoA), EC 4.2.1.17, 4.2.1.74
   (S)-3-Hydroxytetradecanoyl-CoA <=> H2O + trans-Tetradec-2-enoyl-CoA  (cytosol)
   Genes: g.2571.peg.1137

95. 3-hydroxyacyl-CoA dehydratase (3-hydroxyhexadecanoyl-CoA), EC 4.2.1.17, 4.2.1.74
   (S)-3-Hydroxyhexadecanoyl-CoA <=> H2O + trans-Hexadec-2-enoyl-CoA  (cytosol)
   Genes: g.2571.peg.1137

96. 2-Methylprop-2-enoyl-CoA (2-Methylbut-2-enoyl-CoA)
   2-methylcrotonoyl-CoA(4-) + H2O <=> (2S,3S)-3-hydroxy-2-methylbutanoyl-CoA(4-)  (cytosol)
   Genes: g.2571.peg.1137

97. fatty-acid--CoA ligase (tetradecanoate)
   ATP + CoA + tetradecanoate (n-C14:0) <=> AMP + Diphosphate + Tetradecanoyl-CoA (n-C14:0CoA)  (cytosol)
   Genes: g.2571.peg.947

98. fatty-acid--CoA ligase (hexadecanoate), EC 6.2.1.3
   ATP + CoA + Hexadecanoate (n-C16:0) <=> AMP + Palmitoyl-CoA (n-C16:0CoA) + Diphosphate  (cytosol)
   Genes: g.2571.peg.947

99. Fatty-Acid- Coenzyme A Ligase (Hexadecenoate)
   ATP + CoA + Hexadecenoate (n-C16:1) <=> AMP + Hexadecenoyl-CoA (n-C16:1CoA) + Diphosphate  (cytosol)
   Genes: g.2571.peg.947

100. fatty-acid--CoA ligase (octadecanoate), EC 6.2.1.3
   ATP + CoA + octadecanoate (n-C18:0) <=> AMP + Diphosphate + Stearoyl-CoA (n-C18:0CoA)  (cytosol)
   Genes: g.2571.peg.947

101. fatty-acid--CoA ligase (octadecenoate)
   ATP + CoA + octadecenoate (n-C18:1) <=> AMP + Octadecenoyl-CoA (n-C18:1CoA) + Diphosphate  (cytosol)
   Genes: g.2571.peg.947

102. fatty-acid--CoA ligase (ANTEISO15)
   ATP + CoA + Fatty acid (Anteiso-C15:0) <=> fa4coa,Anteiso-C15:0 CoA Anteisopentadecanoyl-CoA + AMP + Diphosphate  (cytosol)
   Genes: g.2571.peg.947

103. fatty-acid--CoA ligase (ANTEISO17)
   ATP + CoA + Fatty acid (Anteiso-C17:0) <=> fa12coa,Anteiso-C17:0 CoA Anteisoheptadecanoyl-CoA + AMP + Diphosphate  (cytosol)
   Genes: g.2571.peg.947

104. fatty-acid--CoA ligase (ISO14)
   ATP + CoA + Fatty acid (Iso-C14:0) <=> AMP + fa1coa,Iso-C14:0 CoA Isotetradecanoyl-CoA + Diphosphate  (cytosol)
   Genes: g.2571.peg.947

105. fatty-acid--CoA ligase (ISO15)
   ATP + CoA + Fatty acid (Iso-C15:0) <=> AMP + fa3coa,Iso-C15:0 CoA Isopentadecanoyl-CoA + Diphosphate  (cytosol)
   Genes: g.2571.peg.947

106. fatty-acid--CoA ligase (ISO16)
   ATP + CoA + Fatty acid (iso-C16:0) <=> AMP + fa6coa,Iso-C16:0 CoA Isohexadecanoyl-CoA + Diphosphate  (cytosol)
   Genes: g.2571.peg.947

107. fatty-acid--CoA ligase (ISO17)
   ATP + CoA + Fatty acid (Iso-C17:0) <=> AMP + fa11coa, Iso-C17:0 CoA Isoheptadecanoyl-CoA + Diphosphate  (cytosol)
   Genes: g.2571.peg.947